One subsystem of Achromobacter xylosoxidans GCA_027529565.1 (cristalzucsd/Achromobacter_xylosoxidans), a genome-scale metabolic model of Achromobacter xylosoxidans: 27 reactions and 21 genes.
The model file names no subsystems; reactions are grouped by the subsystem or pathway that their identifiers have in BiGG, VMH, KEGG or MetaCyc, so a group may be only a fragment of its pathway.

1. Dihydroorotase, EC 3.5.2.3
   (S)-Dihydroorotate + H2O <-> H+ + N-Carbamoyl-L-aspartate  (cytoplasm)
   Genes: G_MCZ8388635__46__1 [MCZ8388635.1]
   Rhea 24296, 24298; KEGG R01993; MetaNetX MNXR97428

2. Orotidine-5'-phosphate decarboxylase, EC 4.1.1.23
   H+ + Orotidine 5'-phosphate -> UMP + CO2  (cytoplasm)
   Genes: G_MCZ8390487__46__1 [MCZ8390487.1]
   Rhea 11597, 11599; KEGG R00965; MetaNetX MNXR102190

3. Orotate phosphoribosyltransferase, EC 2.4.2.10
   Orotidine 5'-phosphate + Diphosphate <-> 5-Phospho-alpha-D-ribose 1-diphosphate + Orotate  (cytoplasm)
   Genes: G_MCZ8393982__46__1 [MCZ8393982.1]
   Rhea 10381, 10383; KEGG R01870; MetaNetX MNXR102231

4. Glutamine phosphoribosyldiphosphate amidotransferase, EC 2.4.2.14
   L-Glutamine + H2O + 5-Phospho-alpha-D-ribose 1-diphosphate -> Diphosphate + L-Glutamate + 5-Phospho-beta-D-ribosylamine  (cytoplasm)
   Genes: G_MCZ8394129__46__1 [MCZ8394129.1] or G_MCZ8394129__46__1 [MCZ8394129.1]
   Rhea 14905, 14908; KEGG R01072; MetaNetX MNXR100287

5. Phosphoribosylglycinamide synthase, EC 6.3.4.13
   ATP + Glycine + 5-Phospho-beta-D-ribosylamine <-> H+ + ADP + Phosphate + N1-(5-Phospho-D-ribosyl)glycinamide  (cytoplasm)
   Genes: G_MCZ8392219__46__1 [MCZ8392219.1]
   KEGG R04144; MetaNetX MNXR103139

6. Phosphoribosylglycinamide formyltransferase, EC 2.1.2.2
   10-Formyltetrahydrofolate + N1-(5-Phospho-D-ribosyl)glycinamide <-> H+ + 5,6,7,8-Tetrahydrofolate + N2-Formyl-N1-(5-phospho-D-ribosyl)glycinamide  (cytoplasm)
   Genes: G_MCZ8390807__46__1 [MCZ8390807.1]
   Rhea 15053, 15054; KEGG R04325; MetaNetX MNXR99623

7. Phosphoribosylformylglycinamidine synthase, EC 6.3.5.3
   ATP + L-Glutamine + H2O + N2-Formyl-N1-(5-phospho-D-ribosyl)glycinamide -> 2-(Formamido)-N1-(5-phospho-D-ribosyl)acetamidine + H+ + ADP + Phosphate + L-Glutamate  (cytoplasm)
   Genes: G_MCZ8392847__46__1 [MCZ8392847.1] or G_MCZ8392847__46__1 [MCZ8392847.1]
   Rhea 17132, 17129; MetaNetX MNXR138721

8. Phosphoribosylaminoimidazole synthase, EC 6.3.3.1
   2-(Formamido)-N1-(5-phospho-D-ribosyl)acetamidine + ATP -> 2 H+ + ADP + 5-amino-1-(5-phospho-D-ribosyl)imidazole + Phosphate  (cytoplasm)
   Genes: G_MCZ8388802__46__1 [MCZ8388802.1]
   Rhea 23033, 23032; MetaNetX MNXR138720

9. Phosphoribosylaminoimidazole carboxylase, EC 6.3.4.18
   5-amino-1-(5-phospho-D-ribosyl)imidazole + ATP + Bicarbonate -> H+ + ADP + Phosphate + 5-phosphoribosyl-5-carboxyaminoimidazole  (cytoplasm)
   Genes: G_MCZ8393237__46__1 [MCZ8393237.1]
   Rhea 19318, 19320; MetaNetX MNXR95644

10. Phosphoribosylaminoimidazole carboxylase (mutase rxn), EC 5.4.99.18
   5-amino-1-(5-phospho-D-ribosyl)imidazole-4-carboxylate <-> 5-phosphoribosyl-5-carboxyaminoimidazole  (cytoplasm)
   Genes: G_MCZ8393236__46__1 [MCZ8393236.1]
   Rhea 13194, 13196; KEGG R07405; MetaNetX MNXR95645

11. Phosphoribosylaminoimidazolecarboxamide formyltransferase, EC 2.1.2.3
   10-Formyltetrahydrofolate + 5-Amino-1-(5-Phospho-D-ribosyl)imidazole-4-carboxamide <-> 5,6,7,8-Tetrahydrofolate + 5-Formamido-1-(5-phospho-D-ribosyl)imidazole-4-carboxamide  (cytoplasm)
   Genes: G_MCZ8388898__46__1 [MCZ8388898.1]
   Rhea 22192, 22193; KEGG R04560; MetaNetX MNXR95639

12. IMP cyclohydrolase, EC 2.1.2.3, 3.5.4.10
   IMP + H2O <-> 5-Formamido-1-(5-phospho-D-ribosyl)imidazole-4-carboxamide  (cytoplasm)
   Genes: G_MCZ8388898__46__1 [MCZ8388898.1]
   Rhea 18446, 18445; KEGG R01127; MetaNetX MNXR100783

13. GAR transformylase-T, EC 2.1.2.-
   ATP + Formate + N1-(5-Phospho-D-ribosyl)glycinamide -> H+ + ADP + Phosphate + N2-Formyl-N1-(5-phospho-D-ribosyl)glycinamide  (cytoplasm)
   Genes: G_MCZ8391488__46__1 [MCZ8391488.1]
   Rhea 24830, 24832; KEGG R06974; MetaNetX MNXR100042

14. Dihydoorotic acid dehydrogenase (quinone8)
   (S)-Dihydroorotate + Ubiquinone-8 -> Ubiquinol-8 + Orotate  (cytoplasm)
   Genes: G_MCZ8388928__46__1 [MCZ8388928.1]
   Rhea 28689, 28688; MetaNetX MNXR97418

15. Aspartate carbamoyltransferase, EC 2.1.3.2
   L-Aspartate + Carbamoyl phosphate -> H+ + Phosphate + N-Carbamoyl-L-aspartate  (cytoplasm)
   Genes: G_MCZ8394180__46__1 [MCZ8394180.1] or G_MCZ8391241__46__1 [MCZ8391241.1]
   Rhea 20015, 20014; KEGG R01397; MetaNetX MNXR96080

16. Phosphoribosylaminoimidazolesuccinocarboxamide synthase, EC 6.3.2.6
   L-Aspartate + 5-amino-1-(5-phospho-D-ribosyl)imidazole-4-carboxylate + ATP -> H+ + ADP + Phosphate + (S)-2-[5-Amino-1-(5-phospho-D-ribosyl)imidazole-4-carboxamido]succinate  (cytoplasm)
   Genes: G_MCZ8393233__46__1 [MCZ8393233.1]
   Rhea 22631, 22628; KEGG R04591; MetaNetX MNXR108987

17. Adenylosuccinate lyase, EC 4.3.2.2
   (S)-2-[5-Amino-1-(5-phospho-D-ribosyl)imidazole-4-carboxamido]succinate <-> 5-Amino-1-(5-Phospho-D-ribosyl)imidazole-4-carboxamide + Fumarate  (cytoplasm)
   Genes: G_MCZ8391182__46__1 [MCZ8391182.1]
   Rhea 23920, 23923; KEGG R04559; MetaNetX MNXR108966

18. Adenylsuccinate lyase, EC 4.3.2.2
   N6-(1,2-Dicarboxyethyl)-AMP <-> Fumarate + AMP  (cytoplasm)
   Genes: G_MCZ8391182__46__1 [MCZ8391182.1]
   Rhea 16854, 16853; KEGG R01083; MetaNetX MNXR95493

19. Fumarate dependent DHORD, EC 1.3.98.1
   (S)-Dihydroorotate + Fumarate -> Orotate + Succinate  (cytoplasm)
   Rhea 30059, 30060; KEGG R01867; MetaNetX MNXR97425

20. Purine Nucleoside Phorphoramidase
   GMP-N-?-(N-?-acetyl lysine methyl ester) 5'-phosphoramidate + H2O -> N-?-acetyl lysine methyl ester + GMP  (cytoplasm)
   Genes: G_MCZ8391330__46__1 [MCZ8391330.1]

21. GMP reductase, EC 1.7.1.7
   2 H+ + GMP + NADPH -> IMP + Ammonium + NADP+  (cytoplasm)
   Genes: G_MCZ8391977__46__1 [MCZ8391977.1]
   Rhea 17186, 17188; KEGG R01134; MetaNetX MNXR100382

22. IMP dehydrogenase, EC 1.1.1.205
   IMP + NAD+ + H2O -> H+ + Xanthosine 5'-phosphate + NADH  (cytoplasm)
   Genes: G_MCZ8391977__46__1 [MCZ8391977.1]
   Rhea 11711, 11710; KEGG R01130; MetaNetX MNXR100830

23. GMP synthase, EC 6.3.5.2
   ATP + L-Glutamine + Xanthosine 5'-phosphate + H2O -> 2 H+ + Diphosphate + L-Glutamate + GMP + AMP  (cytoplasm)
   Genes: G_MCZ8391976__46__1 [MCZ8391976.1]
   Rhea 11680, 11682; KEGG R01231; MetaNetX MNXR100384

24. GMP synthase, EC 6.3.5.2
   Ammonium + ATP + Xanthosine 5'-phosphate -> 2 H+ + Diphosphate + GMP + AMP  (cytoplasm)
   Genes: G_MCZ8391976__46__1 [MCZ8391976.1]
   Rhea 18304, 18303; KEGG R01230; MetaNetX MNXR100383

25. Adenylosuccinate synthase, EC 6.3.4.4
   L-Aspartate + IMP + GTP -> 2 H+ + Phosphate + GDP + N6-(1,2-Dicarboxyethyl)-AMP  (cytoplasm)
   Genes: G_MCZ8392289__46__1 [MCZ8392289.1]
   Rhea 15755, 15756; KEGG R01135; MetaNetX MNXR95495

26. Dihydroorotic acid (menaquinone-8)
   (S)-Dihydroorotate + Menaquinone 8 -> Menaquinol 8 + Orotate  (cytoplasm)
   Rhea 29200, 29201; MetaNetX MNXR97421

27. CTP synthase (glutamine), EC 6.3.4.2
   ATP + UTP + L-Glutamine + H2O -> 2 H+ + CTP + ADP + Phosphate + L-Glutamate  (cytoplasm)
   Rhea 26427, 26429; KEGG R00573; MetaNetX MNXR96945

Genes: G_MCZ8388635__46__1, G_MCZ8390487__46__1, G_MCZ8393982__46__1, G_MCZ8388898__46__1, G_MCZ8391977__46__1, G_MCZ8393236__46__1, G_MCZ8391182__46__1, G_MCZ8388928__46__1, G_MCZ8392289__46__1, G_MCZ8394180__46__1, G_MCZ8391241__46__1, G_MCZ8391976__46__1, G_MCZ8392219__46__1, G_MCZ8392847__46__1, G_MCZ8393237__46__1, G_MCZ8393233__46__1, G_MCZ8388802__46__1, G_MCZ8391330__46__1, G_MCZ8390807__46__1, G_MCZ8391488__46__1, G_MCZ8394129__46__1

Subsystem: Purine and Pyrimidine Biosynthesis